One subsystem of SRR22360828_bin.6 (ParkinsonLab/Chicken_microbiome), a genome-scale metabolic model of an organism or community that the file does not name: 11 reactions and 1 gene.

reaction | equation | compartment | EC | gene rule | PMID
Adenosine:phosphate alpha-D-ribosyltransferase | Phosphate + Adenosine <=> Adenine + Ribose 1-phosphate | cytosol | 2.4.2.1 | k141_74227_33_851 | -
Deoxyadenosine:orthophosphate ribosyltransferase | Phosphate + Deoxyadenosine <=> Adenine + deoxyribose-1-phosphate | cytosol | 2.4.2.1 | k141_74227_33_851 | -
Deoxyguanosine:orthophosphate ribosyltransferase | Phosphate + Deoxyguanosine <=> Guanine + deoxyribose-1-phosphate | cytosol | 2.4.2.1 | k141_74227_33_851 | -
guanosine:phosphate alpha-D-ribosyltransferase | Phosphate + Guanosine <=> Ribose 1-phosphate + Guanine | cytosol | 2.4.2.1 | k141_74227_33_851 | -
inosine:phosphate alpha-D-ribosyltransferase | Phosphate + Inosine <=> Ribose 1-phosphate + HYXN | cytosol | 2.4.2.1 | k141_74227_33_851 | -
Deoxyinosine:orthophosphate ribosyltransferase | Phosphate + Deoxyinosine <=> HYXN + deoxyribose-1-phosphate | cytosol | 2.4.2.1 | k141_74227_33_851 | -
deoxyuridine:orthophosphate 2-deoxy-D-ribosyltransferase | Phosphate + Deoxyuridine <=> deoxyribose-1-phosphate + Uracil | cytosol | 2.4.2.1 | k141_74227_33_851 | -
purine-nucleoside:phosphate ribosyltransferase | Phosphate + Nebularine <=> Ribose 1-phosphate + Purine | cytosol | 2.4.2.1 | k141_74227_33_851 | -
N-Ribosylnicotinamide:orthophosphate ribosyltransferase | Phosphate + N-Ribosylnicotinamide => H+ + Ribose 1-phosphate + Nicotinamide | cytosol | 2.4.2.1 | k141_74227_33_851 | -
Nicotinate D-ribonucleoside:orthophosphate ribosyltransferase | Phosphate + Nicotinate D-ribonucleoside => H+ + Ribose 1-phosphate + Niacin | cytosol | 2.4.2.1 | k141_74227_33_851 | -
Xanthosine:orthophosphate ribosyltransferase | Phosphate + Xanthosine => Ribose 1-phosphate + XAN | cytosol | 2.4.2.1 | k141_74227_33_851 | -

Subsystem: PWY-8440